Cardiolipin Biosynthesis CL(a-13:0/i-15:0/a-25:0/a-17:0)[rac] (SMP0507540, PW533767)

Organism: Mus musculus
Category: Metabolite Pathway / Metabolic
Propagated by homology from PW406627

Reactions among these elements
1. Dihydroxyacetone phosphate + NADH => Glycerol 3-phosphate + NAD; catalysed by Glycerol-3-phosphate dehydrogenase [NAD(+)], cytoplasmic (Gpd1)
2. Anteisotridecanoyl-CoA + Glycerol 3-phosphate => Coenzyme A + LysoPA(a-13:0/0:0); catalysed by Glycerol-3-phosphate acyltransferase
3. LysoPA(a-13:0/0:0) + Isopentadecanoyl-CoA => PA(a-13:0/i-15:0) + Coenzyme A; catalysed by 1-Acyl-sn-glycerol-3-phosphate acyltransferase epsilon
4. Cytidine triphosphate + PA(a-13:0/i-15:0) => Pyrophosphate + CDP-DG(a-13:0/i-15:0); catalysed by Phosphatidate cytidylyltransferase 2
5. CDP-DG(a-13:0/i-15:0) + Glycerol 3-phosphate => PGP(a-13:0/i-15:0) + Cytidine monophosphate; catalysed by CDP-diacylglycerol--glycerol-3-phosphate 3-phosphatidyltransferase, mitochondrial

Proteins
Glycerol-3-phosphate dehydrogenase [NAD(+)], cytoplasmic (Gpd1, P13707); Glycerol-3-phosphate dehydrogenase [NAD(+)], cytoplasmic (Gpd1, Q5DTS5); 1-Acyl-sn-glycerol-3-phosphate acyltransferase epsilon (Agpat5, Q9D1E8); 1-acyl-sn-glycerol-3-phosphate acyltransferase epsilon (Agpat5, Q8CGN6); Phosphatidate cytidylyltransferase 2 (Cds2, Q99L43); Phosphatidate cytidylyltransferase 2 (Cds2, Q6NSU1); CDP-diacylglycerol--glycerol-3-phosphate 3-phosphatidyltransferase, mitochondrial (Pgs1, Q8BHF7); CDP-diacylglycerol--glycerol-3-phosphate 3-phosphatidyltransferase, mitochondrial (Pgs1, Q8R4R7); Phosphatidylglycerophosphatase and protein-tyrosine phosphatase 1 (Ptpmt1, Q66GT5); Phosphatidylglycerophosphatase and protein-tyrosine phosphatase 1 (Ptpmt1, Q9D622); Glycerol-3-phosphate acyltransferase; Cardiolipin synthase

Genes in the diagram
Gpam, Crls1

Metabolites
Anteisotridecanoyl-CoA; CDP-DG(a-13:0/i-15:0); CDP-DG(a-25:0/a-17:0); Coenzyme A; Cytidine monophosphate; Cytidine triphosphate; Dihydroxyacetone phosphate; Glycerol 3-phosphate; Hydrogen Ion; Isopentadecanoyl-CoA; LysoPA(a-13:0/0:0); NAD; NADH; PA(a-13:0/i-15:0); PG(16:0/16:0); PGP(a-13:0/i-15:0); Phosphate; Pyrophosphate; Water

Summary
Cardiolipin (CL) is an important component of the inner mitochondrial membrane where it constitutes about 20% of the total lipid composition. It is essential for the optimal function of numerous enzymes that are involved in mitochondrial energy metabolism (Wikipedia). Cardiolipin biosynthesis occurs mainly in the mitochondria, but there also exists an alternative synthesis route for CDP-diacylglycerol that takes place in the endoplasmic reticulum. This second route may supplement this pathway. All membrane-localized enzymes are coloured dark green in the image. First, dihydroxyacetone phosphate (or glycerone phosphate) from glycolysis is used by the cytosolic enzyme glycerol-3-phosphate dehydrogenase [NAD(+)] to synthesize sn-glycerol 3-phosphate. Second, the mitochondrial outer membrane enzyme glycerol-3-phosphate acyltransferase esterifies an acyl-group to the sn-1 position of sn-glycerol 3-phosphate to form 1-acyl-sn-glycerol 3-phosphate (lysophosphatidic acid or LPA). Third, the enzyme 1-acyl-sn-glycerol-3-phosphate acyltransferase converts LPA into phosphatidic acid (PA or 1,2-diacyl-sn-glycerol 3-phosphate) by esterifying an acyl-group to the sn-2 position of the glycerol backbone. PA is then transferred to the inner mitochondrial membrane to continue cardiolipin synthesis. Fourth, magnesium-dependent phosphatidate cytidylyltransferase catalyzes the conversion of PA into CDP-diacylglycerol. Fifth, CDP-diacylglycerol--glycerol-3-phosphate 3-phosphatidyltransferase synthesizes phosphatidylglycerophosphate (PGP). Sixth, phosphatidylglycerophosphatase and protein-tyrosine phosphatase dephosphorylates PGP to form phosphatidylglycerol (PG). Last, cardiolipin synthase catalyzes the synthesis of cardiolipin by transferring a phosphatidyl group from a second CDP-diacylglycerol to PG. It requires a divalent metal cation cofactor.

References
PMID 3027100, PMID 3755721, PMID 3015943, PMID 1721057, PMID 16682971, PMID 16141072